AGORA2 Salmonella enterica subsp enterica serovar Heidelberg str 41579: Galactose metabolism
Organism: Salmonella enterica subsp enterica serovar Heidelberg str 41579
12 reactions and 20 genes.

1. galactose-6-phosphate isomerase (GAL6PI), EC 5.3.1.26
   6-Phospho-D-galactose <=> D-Tagatose 6-phosphate  (cytosol)
   Genes: WP_000151691.1 or SEEH1579_RS45550

2. Galactitol-1-phosphate dehydrogenase (GLTPD), EC 1.1.1.251
   Galactitol 1-phosphate + NAD+ <=> H+ + NADH + D-Tagatose 6-phosphate  (cytosol)
   Genes: (WP_000844165.1 or SEEH1579_RS37315) or (SEEH1579_RS37315 or WP_000844165.1)

3. galactonate dehydratase (GALCTND), EC 4.2.1.6
   D-Galactonate => 2-Dehydro-3-deoxy-D-galactonate + H2O  (cytosol)
   Genes: SEEH1579_RS38100 or SEEH1579_RS38100

4. 2-dehydro-3-deoxygalactonokinase (DDGALK), EC 2.7.1.58
   2-Dehydro-3-deoxy-D-galactonate + ATP => 2-Dehydro-3-deoxy-D-galactonate 6-phosphate + ADP + H+  (cytosol)
   Genes: SEEH1579_RS38090

5. 2-dehydro-3-deoxy-6-phosphogalactonate aldolase (DDPGALA), EC 4.1.2.21
   2-Dehydro-3-deoxy-D-galactonate 6-phosphate <=> Glyceraldehyde 3-phosphate + Pyruvate  (cytosol)
   Genes: SEEH1579_RS38095 or SEEH1579_RS45125

6. Galactokinase (GALK), EC 2.7.1.6
   ATP + D-Galactose => ADP + D-galactopyranose 1-phosphate + H+  (cytosol)
   Genes: WP_001049365.1 or SEEH1579_RS27960

7. Galactose-1-Phosphate Uridylyltransferase (GALT), EC 2.7.7.10, 2.7.7.64
   D-galactopyranose 1-phosphate + H+ + UTP <=> Diphosphate + UDP-D-galactose(2-)  (cytosol)
   Genes: SEEH1579_RS27965 or WP_000187473.1

8. UDPglucose 4-Epimerase (UDPG4E), EC 5.1.3.2
   UDPglucose <=> UDP-D-galactose(2-)  (cytosol)
   Genes: SEEH1579_RS39365 or SEEH1579_RS27970 or WP_001265465.1

9. UDPglucose-Hexose-1-Phosphate Uridylyltransferase (UGLT), EC 2.7.7.12
   D-galactopyranose 1-phosphate + UDPglucose <=> D-Glucose 1-phosphate + UDP-D-galactose(2-)  (cytosol)

10. UTP-Glucose-1-Phosphate Uridylyltransferase (GALU), EC 2.7.7.9
   D-Glucose 1-phosphate + H+ + UTP <=> Diphosphate + UDPglucose  (cytosol)
   Genes: WP_000729450.1 or WP_000981469.1 or SEEH1579_RS38885 or SEEH1579_RS30195

11. galactitol-1-phosphate:NAD+ oxidoreductase (GTLPOR)
   Galactitol 1-phosphate + NAD+ <=> L-Tagatose 6-phosphate + NADH  (cytosol)
   Genes: WP_000844165.1 or SEEH1579_RS37315

12. 1,4-Lactone hydroxyacylhydrolase (LHAH)
   1,4-Lactone + H2O <=> 4-Hydroxyacid + H+  (cytosol)
   Genes: WP_000560527.1

Genes: SEEH1579_RS38090, SEEH1579_RS38095, SEEH1579_RS45125, WP_000151691.1, SEEH1579_RS45550, SEEH1579_RS38100, WP_001049365.1, SEEH1579_RS27960, SEEH1579_RS27965, WP_000187473.1, WP_000729450.1, WP_000981469.1, SEEH1579_RS38885, SEEH1579_RS30195, WP_000844165.1, SEEH1579_RS37315, WP_000560527.1, SEEH1579_RS39365, SEEH1579_RS27970, WP_001265465.1